One subsystem of 495.31 (emmamglass/PATHGENN), a genome-scale metabolic model of Neisseria elongata: 20 reactions and 10 genes.
The model file names no subsystems; reactions are grouped by the subsystem or pathway that their identifiers have in BiGG, VMH, KEGG or MetaCyc, so a group may be only a fragment of its pathway.
The model names genes by KEGG entries, such as halc:EY643_12955. These are probably homologs, not this organism's own genes.

- GSH + 2,3-Epoxyaflatoxin B1 ⇌ Aflatoxin B1exo-8,9-epoxide-GSH in the cytosol. glutathione-S-transferase (EC 2.5.1.18), encoded by halc:EY643_12955 or nek:CGZ77_05445 or mrm:A7982_02346 or nsi:A6J88_07435 or cthe:Chro_0852 or nel:NELON_03850 or hsi:BOX17_13615.
- 2,2-Dichlorooxirane + GSH ⇌ 2-(S-Glutathionyl)acetyl chloride + Cl- + H+ in the cytosol. 1,1-Dichloroethylene-Epoxide:Glutathione S-(Chloroepoxyethyl)Transferase [2-(S-Glutathionyl)Acetyl-Chloride-Forming] (EC 2.5.1.18), encoded by halc:EY643_12955 or nek:CGZ77_05445 or mrm:A7982_02346 or nsi:A6J88_07435 or cthe:Chro_0852 or nel:NELON_03850 or hsi:BOX17_13615.
- TCE + GSH ⇌ DCVG + H+ + Cl- in the cytosol. Trichloroethene:Glutathione S-(1,2-Dichlorovinyl)Transferase (EC 2.5.1.18), encoded by halc:EY643_12955 or nek:CGZ77_05445 or mrm:A7982_02346 or nsi:A6J88_07435 or cthe:Chro_0852 or nel:NELON_03850 or hsi:BOX17_13615.
- GSH + 2-(S-Glutathionyl)acetyl chloride ⇌ 2-(S-Glutathionyl)acetyl glutathione + H+ + Cl- in the cytosol. 2-(S-Glutathionyl)Acetyl-Chloride:Glutathione 2-(S-Glutathionyl)Acetyltransferase (EC 2.5.1.18), encoded by halc:EY643_12955 or nek:CGZ77_05445 or mrm:A7982_02346 or nsi:A6J88_07435 or cthe:Chro_0852 or nel:NELON_03850 or hsi:BOX17_13615.
- Chloroacetyl chloride + GSH ⇌ S-(2-Chloroacetyl)glutathione + H+ + Cl- in the cytosol. Chloroacetyl-Chloride:Glutathione S-Chloroacetyltransferase (EC 2.5.1.18), encoded by halc:EY643_12955 or nek:CGZ77_05445 or mrm:A7982_02346 or nsi:A6J88_07435 or cthe:Chro_0852 or nel:NELON_03850 or hsi:BOX17_13615.
- 1-Nitronaphthalene-5,6-oxide + GSH ⇌ 1-Nitro-5-hydroxy-6-glutathionyl-5,6-dihydronaphthalene in the cytosol. 1-Nitro-5-Hydroxy-6-Glutathionyl-5,6-Dihydronaphthalene Glutathione-Lyase (Epoxide-Forming) (EC 2.5.1.18), encoded by halc:EY643_12955 or nek:CGZ77_05445 or mrm:A7982_02346 or nsi:A6J88_07435 or cthe:Chro_0852 or nel:NELON_03850 or hsi:BOX17_13615.
- 1-Nitronaphthalene-7,8-oxide + GSH ⇌ 1-Nitro-7-hydroxy-8-glutathionyl-7,8-dihydronaphthalene in the cytosol. 1-Nitro-7-Hydroxy-8-Glutathionyl-7,8-Dihydronaphthalene Glutathione-Lyase (Epoxide-Forming) (EC 2.5.1.18), encoded by halc:EY643_12955 or nek:CGZ77_05445 or mrm:A7982_02346 or nsi:A6J88_07435 or cthe:Chro_0852 or nel:NELON_03850 or hsi:BOX17_13615.
- Bromobenzene-2,3-oxide + GSH ⇌ 2,3-Dihydro-2-S-glutathionyl-3-hydroxy bromobenzene in the cytosol. 2,3-Dihydro-2-S-Glutathionyl-3-Hydroxy Bromobenzene Glutathione-Lyase (Epoxide-Forming) (EC 2.5.1.18), encoded by halc:EY643_12955 or nek:CGZ77_05445 or mrm:A7982_02346 or nsi:A6J88_07435 or cthe:Chro_0852 or nel:NELON_03850 or hsi:BOX17_13615.
- Benzo[a]pyrene-cis-7,8-dihydrodiol + GSH ⇌ 7,8-Dihydro-7-hydroxy-8-S-glutathionyl-benzo[a]pyrene + H2O in the cytosol. 7,8-dihydro-7-hydroxy-8-S-glutathionyl-benzo[a]pyrene hydrolase (EC 2.5.1.18), encoded by halc:EY643_12955 or nek:CGZ77_05445 or mrm:A7982_02346 or nsi:A6J88_07435 or cthe:Chro_0852 or nel:NELON_03850 or hsi:BOX17_13615.
- (1S,2R)-Naphthalene epoxide + GSH ⇌ (1S)-Hydroxy-(2S)-glutathionyl-1,2-dihydronaphthalene in the cytosol. (1S)-Hydroxy-(2S)-Glutathionyl-1,2-Dihydronaphthalene Glutathione-Lyase (Epoxide-Forming) (EC 2.5.1.18), encoded by halc:EY643_12955 or nek:CGZ77_05445 or mrm:A7982_02346 or nsi:A6J88_07435 or cthe:Chro_0852 or nel:NELON_03850 or hsi:BOX17_13615.
- 2,2-Dichloroacetaldehyde + GSH ⇌ S-(2,2-Dichloro-1-hydroxy)ethyl glutathione in the cytosol. S-(2,2-Dichloro-1-Hydroxy)Ethyl-Glutathione 2,2-Dichloroacetaldehyde-Lyase (Glutathione-Forming) (EC 2.5.1.18), encoded by halc:EY643_12955 or nek:CGZ77_05445 or mrm:A7982_02346 or nsi:A6J88_07435 or cthe:Chro_0852 or nel:NELON_03850 or hsi:BOX17_13615.
- Benzo[a]pyrene-4,5-oxide + GSH ⇌ 4,5-Dihydro-4-hydroxy-5-S-glutathionyl-benzo[a]pyrene in the cytosol. 4,5-Dihydro-4-Hydroxy-5-S-Glutathionyl-Benzo[A]Pyrene Glutathione-Lyase (Epoxide-Forming) (EC 2.5.1.18), encoded by halc:EY643_12955 or nek:CGZ77_05445 or mrm:A7982_02346 or nsi:A6J88_07435 or cthe:Chro_0852 or nel:NELON_03850 or hsi:BOX17_13615.
- 2-Bromoacetaldehyde + GSH ⇌ HBr + S-(Formylmethyl)glutathione + H+ in the cytosol. 2-Bromoacetaldehyde:Glutathione S-(Formylmethyl)Transferase (EC 2.5.1.18), encoded by halc:EY643_12955 or nek:CGZ77_05445 or mrm:A7982_02346 or nsi:A6J88_07435 or cthe:Chro_0852 or nel:NELON_03850 or hsi:BOX17_13615.
- 1,2-Dibromoethane + GSH ⇌ Glutathione episulfonium ion + H+ + 2 HBr in the cytosol. 1,2-Dibromoethane:Glutathione Ethylenetransferase (EC 2.5.1.18), encoded by halc:EY643_12955 or nek:CGZ77_05445 or mrm:A7982_02346 or nsi:A6J88_07435 or cthe:Chro_0852 or nel:NELON_03850 or hsi:BOX17_13615.
- GSH + (1S,2R)-Naphthalene epoxide ⇌ (1R)-Glutathionyl-(2R)-hydroxy-1,2-dihydronaphthalene in the cytosol. (1R)-Glutathionyl-(2R)-Hydroxy-1,2-Dihydronaphthalene Glutathione-Lyase (Epoxide-Forming) (EC 2.5.1.18), encoded by halc:EY643_12955 or nek:CGZ77_05445 or mrm:A7982_02346 or nsi:A6J88_07435 or cthe:Chro_0852 or nel:NELON_03850 or hsi:BOX17_13615.
- Bromobenzene-3,4-oxide + GSH ⇌ 3,4-Dihydro-3-hydroxy-4-S-glutathionyl bromobenzene in the cytosol. 3,4-Dihydro-3-Hydroxy-4-S-Glutathionyl Bromobenzene Glutathione-Lyase (Epoxide-Forming) (EC 2.5.1.18), encoded by halc:EY643_12955 or nek:CGZ77_05445 or mrm:A7982_02346 or nsi:A6J88_07435 or cthe:Chro_0852 or nel:NELON_03850 or hsi:BOX17_13615.
- GSH + 1-Nitronaphthalene-5,6-oxide ⇌ 1-Nitro-5-glutathionyl-6-hydroxy-5,6-dihydronaphthalene in the cytosol. 1-Nitro-5-Glutathionyl-6-Hydroxy-5,6-Dihydronaphthalene Glutathione-Lyase (Epoxide-Forming) (EC 2.5.1.18), encoded by halc:EY643_12955 or nek:CGZ77_05445 or mrm:A7982_02346 or nsi:A6J88_07435 or cthe:Chro_0852 or nel:NELON_03850 or hsi:BOX17_13615.
- (1R,2S)-Naphthalene epoxide + GSH ⇌ (1R)-Hydroxy-(2R)-glutathionyl-1,2-dihydronaphthalene in the cytosol. (1R)-Hydroxy-(2R)-Glutathionyl-1,2-Dihydronaphthalene Glutathione-Lyase (Epoxide-Forming) (EC 2.5.1.18), encoded by halc:EY643_12955 or nek:CGZ77_05445 or mrm:A7982_02346 or nsi:A6J88_07435 or cthe:Chro_0852 or nel:NELON_03850 or hsi:BOX17_13615.
- GSH + 1-Nitronaphthalene-7,8-oxide ⇌ 1-Nitro-7-glutathionyl-8-hydroxy-7,8-dihydronaphthalene in the cytosol. 1-Nitro-7-Glutathionyl-8-Hydroxy-7,8-Dihydronaphthalene Glutathione-Lyase (Epoxide-Forming) (EC 2.5.1.18), encoded by halc:EY643_12955 or nek:CGZ77_05445 or mrm:A7982_02346 or nsi:A6J88_07435 or cthe:Chro_0852 or nel:NELON_03850 or hsi:BOX17_13615.
- Chloral hydrate + NADH + H+ ⇌ Trichloroethanol + H2O + NAD in the cytosol. Trichloroethanol:NAD+ oxidoreductase (EC 1.1.1.1), encoded by reh:H16_B1699 or nel:NELON_09690 or std:SPPN_10495.

Genes: halc:EY643_12955, nek:CGZ77_05445, mrm:A7982_02346, nsi:A6J88_07435, cthe:Chro_0852, nel:NELON_03850, hsi:BOX17_13615, reh:H16_B1699, nel:NELON_09690, std:SPPN_10495

Subsystem: Metabolism of xenobiotics by cytochrome P450